formate assimilation into 5,10-methylenetetrahydrofolate in an organism or community that the file does not name
Subsystem of Generated by homology with MetaCyc database (JunGeng/Microbiota-D3), a genome-scale metabolic model of an organism or community that the file does not name. It holds 3 reactions and 3 genes.

1. formate--tetrahydrofolate ligase;formate:tetrahydrofolate ligase;formyltetrahydrofolate synthetase;formate:tetrahydropteroylpolyglutamate ligase;formate-tetrahydrofolate ligase (FORMATETHFLIG-RXN), EC 6.3.4.3
   ATP + formate + H4PteGlun <=> ADP + FORMYL-THF-GLU-N + phosphate  (system)
   Genes: WP_004606154.1

2. methenyl tetrahydrofolate cyclohydrolase;methenyltetrahydrofolate cyclohydrolase;5,10-methenyltetrahydrofolate 5-hydrolase (decyclizing);5,10-methenyl-tetrahydropteroyl-[gamma-Glu] 5-hydrolase (decyclizing) (METHENYLTHFCYCLOHYDRO-RXN), EC 3.5.4.9
   5-10-METHENYL-THF-GLU-N + H2O <=> FORMYL-THF-GLU-N + H+  (system)
   Genes: WP_004606626.1 or WP_039909668.1

3. NADP-dependent methylene tetrahydrofolate dehydrogenase;NADP+-dependent methylenetetrahydrofolate dehydrogenase;NADP-dependent methylenetetrahydrofolate dehydrogenase;5,10-methylenetetrahydrofolate:NADP+ oxidoreductase (METHYLENETHFDEHYDROG-NADP-RXN), EC 1.5.1.5
   (-)CH2H4folate + NADP+ <=> 5-10-METHENYL-THF-GLU-N + NADPH  (system)
   Genes: WP_004606626.1

Genes: WP_004606154.1, WP_004606626.1, WP_039909668.1